Polyketide sugar unit biosynthesis in Listeria monocytogenes Finland 1998
Subsystem of Path2Models BMID000000142673, a genome-scale metabolic model of Listeria monocytogenes Finland 1998. It holds 4 reactions and 4 genes.
The model assigns no subsystems; reactions are grouped by the KEGG pathway of their KEGG reaction, so a group may be only a fragment of its pathway. Arrows are two-way because the pipeline did not curate directions.

- H(+) + dTDP-4-dehydro-6-deoxy-L-mannose(2-) + NADPH ⇌ NADP(+) + dTDP-6-deoxy-beta-L-mannose in the intracellular. dTDP-6-deoxy-L-talose:NADP+ 4-oxidoreductase (EC 1.1.1.133, 1.1.1.134), encoded by LMLG_2301.
- dTDP-4-dehydro-6-deoxy-L-mannose(2-) ⇌ dTDP-4-dehydro-6-deoxy-alpha-D-glucose in the intracellular. dTDP-4-dehydro-6-deoxy-D-glucose 3,5-epimerase (EC 5.1.3.13), encoded by LMLG_2303.
- H2O + dTDP-4-dehydro-6-deoxy-alpha-D-glucose ⇌ dTDP-alpha-D-glucose in the intracellular. dTDPglucose 4,6-hydro-lyase (EC 4.2.1.46), encoded by LMLG_2302.
- H(+) + diphosphate(3-) + dTDP-alpha-D-glucose ⇌ H(+) + dTTP(3-) + alpha-D-glucose 1-phosphate(2-) in the intracellular. dTTP:alpha-D-glucose-1-phosphate thymidylyltransferase (EC 2.7.7.24, 2.7.7.33), encoded by LMLG_2304.